AGORA2 Helicobacter pylori GAM252Bi: Biotin metabolism
Organism: Helicobacter pylori GAM252Bi
8 reactions and 7 genes.
Reactions are grouped by the subsystem they have in other AGORA2 strains.

1. 8-amino-7-oxononanoate synthase, EC 2.3.1.47
   L-alanine + proton + Pimeloyl-CoA <=> 8-Amino-7-oxononanoate + Carbon dioxide + Coenzyme A  (cytoplasm)
   MetaNetX MNXR733

2. adenosylmethionine-8-amino-7-oxononanoate transaminase, EC 2.6.1.62
   8-Amino-7-oxononanoate + S-Adenosyl-L-methionine <=> S-Adenosyl-4-methylthio-2-oxobutanoate + 7,8-Diaminononanoate  (cytoplasm)
   Genes: 1159041.3.180.peg
   MetaNetX MNXR700

3. dethiobiotin synthase, EC 6.3.3.3
   ATP + Carbon dioxide + 7,8-Diaminononanoate => ADP + Dethiobiotin + 3 proton + hydrogenphosphate  (cytoplasm)
   Genes: 1159041.3.1492.peg
   MetaNetX MNXR1455

4. Biotin synthase, EC 2.8.1.6
   S-Adenosyl-L-methionine + Dethiobiotin + Sulfur => Biotin + 5-Deoxyadenosine + proton + L-methionine  (cytoplasm)
   Genes: 1159041.3.623.peg
   MetaNetX MNXR81823

5. Biotin sulfoxide reductase, EC 1.-.-.-
   d-biotin d-sulfoxide + proton + Nicotinamide adenine dinucleotide - reduced => Biotin + Water + Nicotinamide adenine dinucleotide  (cytoplasm)
   Genes: HMPREF1413_RS02425
   MetaNetX MNXR26767

6. Biotin sulfoxide reductase, EC 1.-.-.-
   d-biotin d-sulfoxide + proton + Nicotinamide adenine dinucleotide phosphate - reduced => Biotin + Water + Nicotinamide adenine dinucleotide phosphate  (cytoplasm)
   Genes: HMPREF1413_RS02425
   MetaNetX MNXR26768

7. biotin-carboxyl-carrier-protein:carbon-dioxide ligase (ADP-forming)
   Holocarboxylase (biotin covalent bound to Lys residue of apoC) + ATP + Bicarbonate => ADP + Carboxybiotin-carboxyl-carrier protein + proton + hydrogenphosphate  (cytoplasm)
   Genes: HMPREF1413_RS08965 and unknown gene and HMPREF1413_RS08970 and unknown gene

8. Malonyl-CoA methyltransferase BioC, EC 2.1.1.197
   S-Adenosyl-L-methionine + Malonyl-CoA => S-Adenosyl-L-homocysteine + Malonyl-CoA methyl ester  (cytoplasm)
   Genes: 1159041.3.1242_2.peg

Genes: 1159041.3.180.peg, HMPREF1413_RS02425, HMPREF1413_RS08965, HMPREF1413_RS08970, 1159041.3.623.peg, 1159041.3.1492.peg, 1159041.3.1242_2.peg